Soybean_GSMM (LucianaMartins26/DielModels): vitamin E biosynthesis (tocopherols)
Organism: an organism or community that the file does not name
7 reactions and 20 genes.
The model file names no subsystems; reactions are grouped by the subsystem or pathway that their identifiers have in BiGG, VMH, KEGG or MetaCyc, so a group may be only a fragment of its pathway.

- oxygen + 4-hydroxyphenylpyruvate -> CO2 + homogentisate in the cytosol. 4-Hydroxyphenylpyruvate:oxygen oxidoreductase, encoded by GN7V-61509 or GN7V-55830 or GN7V-52868.
- homogentisate + phytyl diphosphate + H+ -> CO2 + 2-methyl-6-phytyl-1,4-benzoquinol + diphosphate in the cytosol. rxn07331, encoded by GN7V-49517 or GN7V-63515.
- 2-methyl-6-phytyl-1,4-benzoquinol + S-adenosyl-L-methionine -> S-adenosyl-L-homocysteine + 2,3-dimethyl-6-phytyl-1,4-benzoquinol + H+ in the cytosol. rxn07332, encoded by GN7V-65297 or GN7V-65946 or GN7V-42964 or GN7V-48246 or GN7V-52897 or GN7V-57011 or GN7V-60519.
- γ-tocopherol <-> 2,3-dimethyl-6-phytyl-1,4-benzoquinol in the cytosol. rxn07333, encoded by GN7V-41307 or GN7V-43297 or GN7V-50875.
- 2-methyl-6-phytyl-1,4-benzoquinol -> δ-tocopherol in the cytosol. rxn07334, encoded by GN7V-41307 or GN7V-43297 or GN7V-50875.
- δ-tocopherol + S-adenosyl-L-methionine -> S-adenosyl-L-homocysteine + β-tocopherol + H+ in the cytosol. rxn07335, encoded by GN7V-65256 or GN7V-66744 or GN7V-45958 or GN7V-50623 or GN7V-60019.
- γ-tocopherol + S-adenosyl-L-methionine -> S-adenosyl-L-homocysteine + α-tocopherol + H+ in the cytosol. S-adenosyl-L-methionine:gamma-tocopherol 5-O-methyltransferase, encoded by GN7V-65256 or GN7V-66744 or GN7V-45958 or GN7V-50623 or GN7V-60019.

Genes: GN7V-61509, GN7V-55830, GN7V-52868, GN7V-49517, GN7V-63515, GN7V-65297, GN7V-65946, GN7V-42964, GN7V-48246, GN7V-52897, GN7V-57011, GN7V-60519, GN7V-41307, GN7V-43297, GN7V-50875, GN7V-65256, GN7V-66744, GN7V-45958, GN7V-50623, GN7V-60019